Reactions with no subsystem in Lentilactobacillus buchneri NRRL B-30929 (part 2 of 2)
Subsystem of Lactobacillus buchneri NRRL B-30929 (Tjmoutinho/Lactobacillus), a genome-scale metabolic model of Lentilactobacillus buchneri NRRL B-30929. It holds 282 reactions and 210 genes.

- H2O + Maltotetraose ⇌ D-Glucose + Amylotriose in the cytosol. Maltodextrin glucosidase (maltotetraose), encoded by 511437_._3_._peg_._169.
- D-Glucose ⇌ D-Fructose in the cytosol. D-glucose aldose-ketose-isomerase (EC 5.3.1.5), encoded by 511437_._3_._peg_._465 or 511437_._3_._peg_._2337.
- ATP + D-Fructose ⇌ ADP + H+ + D-fructose-6-phosphate in the cytosol. ATP:D-fructose 6-phosphotransferase (EC 2.7.1.1, 2.7.1.4), encoded by 511437_._3_._peg_._2333.
- ITP + D-fructose-6-phosphate ⇌ H+ + IDP + D-fructose-1,6-bisphosphate in the cytosol. ITP:D-fructose-6-phosphate 1-phosphotransferase (EC 2.7.1.11), encoded by 511437_._3_._peg_._1349 or 511437_._3_._peg_._1827.
- UTP + D-fructose-6-phosphate ⇌ UDP + H+ + D-fructose-1,6-bisphosphate in the cytosol. UTP:D-fructose-6-phosphate 1-phosphotransferase (EC 2.7.1.11), encoded by 511437_._3_._peg_._1349 or 511437_._3_._peg_._1827.
- ADP + D-fructose-6-phosphate ⇌ AMP + 2 H+ + D-fructose-1,6-bisphosphate in the cytosol. ADP:D-fructose-6-phosphate 1-phosphotransferase (EC 2.7.1.146), encoded by 511437_._3_._peg_._27 or 511437_._3_._peg_._33 or 511437_._3_._peg_._811.
- CTP + D-fructose-6-phosphate ⇌ H+ + CDP + D-fructose-1,6-bisphosphate in the cytosol. CTP:D-fructose-6-phosphate 1-phosphotransferase (EC 2.7.1.11), encoded by 511437_._3_._peg_._1349 or 511437_._3_._peg_._1827.
- D-glucose-6-phosphate ⇌ D-fructose-6-phosphate in the cytosol. D-glucose-6-phosphate aldose-ketose-isomerase (EC 5.3.1.9), encoded by 511437_._3_._peg_._2337.
- H2O + Maltoheptaose ⇌ D-Glucose + Maltohexaose in the cytosol. Maltodextrin glucosidase (maltoheptaose), encoded by 511437_._3_._peg_._169.
- H2O + alpha-Methyl-D-glucoside ⇌ D-Glucose + Methanol in the cytosol. beta-glucosidase (methyl-alpha-D-glucoside) (EC 3.2.1.21), encoded by 511437_._3_._peg_._2024.
- H2O + beta-Methylglucoside ⇌ D-Glucose + Methanol in the cytosol. beta-glucosidase (EC 3.2.1.21), encoded by 511437_._3_._peg_._2024.
- ATP + Nucleoside phosphate ⇌ ADP + NDP in the cytosol. ATP:nucleoside-phosphate phosphotransferase (EC 2.7.4.4), encoded by 511437_._3_._peg_._1231.
- ATP + 1,2-Diacyl-sn-glycerol ditetradec-7-enoyl ⇌ ADP + 1,2-ditetradec-7-enoyl-sn-glycerol 3-phosphate in the cytosol. diacylglycerol kinase (n-C14:1) (EC 2.7.1.107), encoded by 511437_._3_._peg_._1107.
- CTP + 1,2-ditetradec-7-enoyl-sn-glycerol 3-phosphate ⇌ PPi + H+ + CDP-1,2-ditetradec-7-enoylglycerol in the cytosol. CDP-diacylglycerol synthetase (n-C14:1) (EC 2.7.7.41), encoded by 511437_._3_._peg_._1070.
- NAD + (R)-Mandelate ⇌ NADH + H+ + Benzoylformate in the cytosol. rxn02687 (EC 1.1.1.379, 1.2.1.-), encoded by 511437_._3_._peg_._2076.
- ATP + Volemulose ⇌ ADP + Sedoheptulose 1-phosphate in the cytosol. ATP:sedoheptulose 1-phosphotransferase (EC 2.7.1.3), encoded by 511437_._3_._peg_._1902.
- NADH + 2 H+ + Riboflavin ⇌ NAD + Reduced riboflavin in the cytosol. reduced-riboflavin:NAD+ oxidoreductase (EC 1.5.1.30, 1.5.1.41), encoded by 511437_._3_._peg_._1239.
- H+ + ALCTT → CO2 + ACTN in the cytosol. 2-Acetolactate carboxy-lyase (EC 4.1.1.5), encoded by 511437_._3_._peg_._133 or 511437_._3_._peg_._220.
- NAD + TTP ⇌ NADP + H+ + dTDP in the cytosol. NAD kinase (dTTP) (EC 2.7.1.23), encoded by 511437_._3_._peg_._764.
- H2O + gly-pro-L → Glycine + L-Proline in the cytosol. methionyl aminopeptidase, encoded by 511437_._3_._peg_._2119.
- L-Lactate + Ubiquinone-8 → Pyruvate + Ubiquinol-8 in the cytosol. lactate oxidation (EC 1.1.2.3), encoded by 511437_._3_._peg_._1657 or 511437_._3_._peg_._348 or 511437_._3_._peg_._349 or 511437_._3_._peg_._352.
- TPP + ALCTT ⇌ Pyruvate + 2-Hydroxyethyl-ThPP in the cytosol. 2-Acetolactate pyruvate-lyase (carboxylating) (EC 2.2.1.6), encoded by 511437_._3_._peg_._134.
- ATP + 1,2-Diisopentadecanoyl-sn-glycerol ⇌ ADP + 1,2-diisopentadecanoyl-sn-glycerol 3-phosphate in the cytosol. isopentadecanoyl-Diacylglycerol kinase (EC 2.7.1.107), encoded by 511437_._3_._peg_._1107.
- CTP + 1,2-diisopentadecanoyl-sn-glycerol 3-phosphate ⇌ PPi + H+ + CDP-1,2-diisopentadecanoylglycerol in the cytosol. isopentadecanoyl-phosphatidate cytidylyltransferase (EC 2.7.7.41), encoded by 511437_._3_._peg_._1070.
- H2O + H+ + Biuret ⇌ CO2 + NH3 + Urea in the cytosol. Biuret amidohydrolase (EC 3.5.1.84), encoded by 511437_._3_._peg_._820.
- D-Ribose ⇌ D-Ribulose in the cytosol. D-ribose aldose-ketose-isomerase (EC 5.3.1.20), encoded by 511437_._3_._peg_._2304.
- ATP + 1,2-Diacyl-sn-glycerol dioctadec-11-enoyl ⇌ ADP + 1,2-dioctadec-11-enoyl-sn-glycerol 3-phosphate in the cytosol. diacylglycerol kinase (n-C18:1) (EC 2.7.1.107), encoded by 511437_._3_._peg_._1107.
- CTP + 1,2-dioctadec-11-enoyl-sn-glycerol 3-phosphate ⇌ PPi + H+ + CDP-1,2-dioctadec-11-enoylglycerol in the cytosol. CDP-diacylglycerol synthetase (n-C18:1) (EC 2.7.7.41), encoded by 511437_._3_._peg_._1070.
- ATP + 1,2-Diacyl-sn-glycerol dihexadecanoyl ⇌ ADP + 1,2-dihexadecanoyl-sn-glycerol 3-phosphate in the cytosol. diacylglycerol kinase (n-C16:0) (EC 2.7.1.107), encoded by 511437_._3_._peg_._1107.
- CTP + 1,2-dihexadecanoyl-sn-glycerol 3-phosphate ⇌ PPi + H+ + CDP-1,2-dihexadecanoylglycerol in the cytosol. CDP-diacylglycerol synthetase (n-C16:0) (EC 2.7.7.41), encoded by 511437_._3_._peg_._1070.
- NADH + H+ + 14-methyl-trans-pentadec-2-enoyl-ACP → NAD + 14-methyl-pentadecanoyl-ACP in the cytosol. 14-methyl-trans-pentadec-2-enoyl-ACP:NAD+ oxidoreductase (A-specific) (EC 1.3.1.0), encoded by 511437_._3_._peg_._1751.
- ATP + NH3 + Undecaprenyl-diphospho-N-acetylmuramoyl-(N-acetylglucosamine)-L-alanyl-D-glutamyl-L-lysyl-D-alanyl-D-alanine → ADP + Phosphate + H+ + Undecaprenyl-diphospho-N-acetylmuramoyl-(N-acetylglucosamine)-L-alanyl-D-glutaminyl-L-lysyl-D-alanyl-D-alanine in the cytosol. Undecaprenyl-diphospho-N-acetylmuramoyl-(N-acetylglucosamine)- (EC 6.3.1.2), encoded by 511437_._3_._peg_._1251.
- NADH + H+ + 10-methyl-trans-undec-2-enoyl-ACP → NAD + 10-methyl-undecanoyl-ACP in the cytosol. 10-methyl-trans-undec-2-enoyl-ACP:NAD+ oxidoreductase (A-specific) (EC 1.3.1.0), encoded by 511437_._3_._peg_._1751.
- Malonyl-acyl-carrierprotein- + 10-methyl-undecanoyl-ACP → CO2 + ACP + 12-methyl-3-oxo-tridecanoyl-ACP in the cytosol. 10-methyl-undecanoyl-ACP:malonyl-[acyl-carrier-protein] C-acyltransferase (decarboxylating) (EC 2.3.1.0), encoded by 511437_._3_._peg_._1757 and 511437_._3_._peg_._1761.
- NADH + H+ + 6-methyl-trans-hept-2-enoyl-ACP → NAD + 6-methyl-heptanoyl-ACP in the cytosol. 6-methyl-trans-hept-2-enoyl-ACP:NAD+ oxidoreductase (A-specific) (EC 1.3.1.0), encoded by 511437_._3_._peg_._1751.
- Malonyl-acyl-carrierprotein- + 6-methyl-heptanoyl-ACP → CO2 + ACP + 8-methyl-3-oxo-nonanoyl-ACP in the cytosol. 6-methyl-heptanoyl-ACP:malonyl-[acyl-carrier-protein] C-acyltransferase (decarboxylating) (EC 2.3.1.0), encoded by 511437_._3_._peg_._1757 and 511437_._3_._peg_._1761.
- H+ + dATP + GMP ⇌ GDP + dADP in the cytosol. guanylate kinase (GMP:dATP), encoded by 511437_._3_._peg_._1231.
- NAD + 5beta-Cholestane-3alpha,7alpha,26-triol ⇌ NADH + H+ + 3alpha,7alpha-Dihydroxy-5beta-cholestan-26-al in the cytosol. rxn03282 (EC 1.1.1.1), encoded by 511437_._3_._peg_._1284 or 511437_._3_._peg_._1414 or 511437_._3_._peg_._1883 or 511437_._3_._peg_._2242 or 511437_._3_._peg_._897.
- H2O + Brachiose → 2 D-Glucose in the cytosol. Isomaltose 6-alpha-D-glucanohydrolase (EC 3.2.1.10), encoded by 511437_._3_._peg_._169.
- → RNA transcription in the cytosol. RNA transcription, encoded by 511437_._3_._peg_._106 and 511437_._3_._peg_._107 and 511437_._3_._peg_._1075 and 511437_._3_._peg_._1113 and 511437_._3_._peg_._1213 and 511437_._3_._peg_._1792 and 511437_._3_._peg_._1822 and 511437_._3_._peg_._1823 and 511437_._3_._peg_._2469.
- H2O + N-Methylhexanamide ⇌ Methanamine + Hexanoate in the cytosol. N-Methylhexanamide amidohydrolase (EC 3.5.1.39), encoded by 511437_._3_._peg_._1003.
- alpha-D-Hexose 1-phosphate ⇌ alpha-D-Hexose 6-phosphate in the cytosol. alpha-D-Hexose 1-phosphate 1,6-phosphomutase (EC 5.4.2.2), encoded by 511437_._3_._peg_._1347.
- Acetyl-CoA + Maltose → CoA + Acetyl-maltose in the cytosol. Acetyl-CoA:maltose O-acetyltransferase (EC 2.3.1.79), encoded by 511437_._3_._peg_._2196 or 511437_._3_._peg_._874.
- H2O + Ala-Leu → L-Alanine + L-Leucine in the cytosol. aminopeptidase (EC 3.4.13.18), encoded by 511437_._3_._peg_._2119.
- 24 CDPglycerol + Diglucosyl-1,2 diisotetradecanoylglycerol ⇌ 24 CMP + 24 H+ + Isotetradecanoyllipoteichoic acid (n=24), linked, unsubstituted in the cytosol. isotetradecanoyl-lipoteichoic acid synthesis (n=24), linked, unsubstituted (EC 2.7.8.12), encoded by 511437_._3_._peg_._1101.
- 24 ATP + 24 D-Alanine + Isotetradecanoyllipoteichoic acid (n=24), linked, unsubstituted → 24 PPi + 24 AMP + 48 H+ + Isotetradecanoyllipoteichoic acid (n=24), linked, D-alanine substituted in the cytosol. isotetradecanoyl-lipoteichoic acid synthesis (n=24), unlinked, D-alanine substituted, encoded by 511437_._3_._peg_._152.
- NAD + Secondary alcohol ⇌ NADH + H+ + Ketone in the cytosol. Secondary_alcohol:NAD+ oxidoreductase (EC 1.1.1.1), encoded by 511437_._3_._peg_._1284 or 511437_._3_._peg_._1414 or 511437_._3_._peg_._1883 or 511437_._3_._peg_._2242 or 511437_._3_._peg_._897.
- → Protein biosynthesis in the cytosol. Protein biosynthesis, encoded by (511437_._3_._peg_._1554 or 511437_._3_._peg_._390) and (511437_._3_._peg_._1561 or 511437_._3_._peg_._163) and 511437_._3_._peg_._1017 and 511437_._3_._peg_._1064 and 511437_._3_._peg_._1096 and 511437_._3_._peg_._1097 and 511437_._3_._peg_._1110 and 511437_._3_._peg_._1111 and 511437_._3_._peg_._1163 and 511437_._3_._peg_._1204 and 511437_._3_._peg_._1208 and 511437_._3_._peg_._1219 and 511437_._3_._peg_._1226 and 511437_._3_._peg_._1243 and 511437_._3_._peg_._1245 and 511437_._3_._peg_._1268 and 511437_._3_._peg_._1269 and 511437_._3_._peg_._1296 and 511437_._3_._peg_._1297 and 511437_._3_._peg_._1299 and 511437_._3_._peg_._1325 and 511437_._3_._peg_._1360 and 511437_._3_._peg_._1548 and 511437_._3_._peg_._1549 and 511437_._3_._peg_._1559 and 511437_._3_._peg_._1645 and 511437_._3_._peg_._1650 and 511437_._3_._peg_._1670 and 511437_._3_._peg_._1691 and 511437_._3_._peg_._1697 and 511437_._3_._peg_._1774 and 511437_._3_._peg_._1775 and 511437_._3_._peg_._1776 and 511437_._3_._peg_._1785 and 511437_._3_._peg_._1786 and 511437_._3_._peg_._1791 and 511437_._3_._peg_._1793 and 511437_._3_._peg_._1794 and 511437_._3_._peg_._1798 and 511437_._3_._peg_._1799 and 511437_._3_._peg_._1800 and 511437_._3_._peg_._1801 and 511437_._3_._peg_._1802 and 511437_._3_._peg_._1803 and 511437_._3_._peg_._1804 and 511437_._3_._peg_._1805 and 511437_._3_._peg_._1806 and 511437_._3_._peg_._1807 and 511437_._3_._peg_._1808 and 511437_._3_._peg_._1809 and 511437_._3_._peg_._1810 and 511437_._3_._peg_._1811 and 511437_._3_._peg_._1812 and 511437_._3_._peg_._1813 and 511437_._3_._peg_._1814 and 511437_._3_._peg_._1815 and 511437_._3_._peg_._1816 and 511437_._3_._peg_._1817 and 511437_._3_._peg_._1819 and 511437_._3_._peg_._1820 and 511437_._3_._peg_._1826 and 511437_._3_._peg_._2380 and 511437_._3_._peg_._71 and 511437_._3_._peg_._73 and 511437_._3_._peg_._748 and 511437_._3_._peg_._77 and 511437_._3_._peg_._785 and 511437_._3_._peg_._837 and 511437_._3_._peg_._838 and 511437_._3_._peg_._983 and 511437_._3_._peg_._989.
- H2O + GM2 ⇌ Neu5Ac + GA2 in the cytosol. rxn06752 (EC 3.2.1.18), encoded by 511437_._3_._peg_._2024.
- Neu5Ac + LacCer ⇌ H2O + GM3 in the cytosol. rxn06394 (EC 3.2.1.18), encoded by 511437_._3_._peg_._2024.
- H2O + GT1b ⇌ Neu5Ac + GD1b in the cytosol. rxn03467 (EC 3.2.1.18), encoded by 511437_._3_._peg_._2024.
- Neu5Ac + GM1 ⇌ H2O + GD1a in the cytosol. rxn06760 (EC 3.2.1.18), encoded by 511437_._3_._peg_._2024.
- CMP-N-acetylneuraminate + GD1a ⇌ CMP + H+ + GT1b in the cytosol. rxn03185 (EC 2.4.99.8), encoded by 511437_._3_._peg_._1236.
- CMP-N-acetylneuraminate + GM1 ⇌ CMP + H+ + GD1b in the cytosol. rxn06759 (EC 2.4.99.8), encoded by 511437_._3_._peg_._1236.
- ATP + 1,2-Diisohexadecanoyl-sn-glycerol ⇌ ADP + 1,2-diisohexadecanoyl-sn-glycerol 3-phosphate in the cytosol. isohexadecanoyl-Diacylglycerol kinase (EC 2.7.1.107), encoded by 511437_._3_._peg_._1107.
- CTP + 1,2-diisohexadecanoyl-sn-glycerol 3-phosphate ⇌ PPi + H+ + CDP-1,2-diisohexadecanoylglycerol in the cytosol. isohexadecanoyl-phosphatidate cytidylyltransferase (EC 2.7.7.41), encoded by 511437_._3_._peg_._1070.
- 5 H2O + Dextrin → 6 D-Glucose in the cytosol. Maltodextrin glucosidase (dextrin), encoded by 511437_._3_._peg_._169.
- UDP-glucosamine ⇌ UDP-galactosamine in the cytosol. UDPglucosamine 4-epimerase (EC 5.1.3.16), encoded by 511437_._3_._peg_._1475 or 511437_._3_._peg_._48.
- ATP + Phycite ⇌ ADP + D-Erythritol 4-phosphate in the cytosol. ATP:erythritol 4-phosphotransferase (EC 2.7.1.27), encoded by 511437_._3_._peg_._1153 or 511437_._3_._peg_._599.
- hexadecanoyl-acp + Malonyl-acyl-carrierprotein- → CO2 + ACP + 3-Oxooctodecanoyl-ACP in the cytosol. 3-Oxooctodecanoyl-ACP:malonyl-[acyl-carrier-protein] C-acyltransferase (decarboxylating) (EC 2.3.1.0), encoded by 511437_._3_._peg_._1757 and 511437_._3_._peg_._1761.
- H2O + 5-Hydroxyisourate → CO2 + H+ + (R)-Allantoin in the cytosol. rxn04132, no gene assigned.
- L-Lactate + Menaquinone 8 → Pyruvate + Menaquinol 8 in the cytosol. L-Lactate dehydrogenase (menaquinone) (EC 1.1.2.3), encoded by 511437_._3_._peg_._1657 or 511437_._3_._peg_._348 or 511437_._3_._peg_._349 or 511437_._3_._peg_._352.
- ATP + Viomycin ⇌ ADP + H+ + O-Phosphoviomycin in the cytosol. ATP:viomycin O-phosphotransferase (EC 2.7.1.103), encoded by 511437_._3_._peg_._1107.
- ATP + 1,2-Dianteisopentadecanoyl-sn-glycerol ⇌ ADP + 1,2-dianteisopentadecanoyl-sn-glycerol 3-phosphate in the cytosol. anteisopentadecanoyl-Diacylglycerol kinase (EC 2.7.1.107), encoded by 511437_._3_._peg_._1107.
- CTP + 1,2-dianteisopentadecanoyl-sn-glycerol 3-phosphate ⇌ PPi + H+ + CDP-1,2-dianteisopentadecanoylglycerol in the cytosol. anteisopentadecanoyl-phosphatidate cytidylyltransferase (EC 2.7.7.41), encoded by 511437_._3_._peg_._1070.
- Phosphate + Trehalose 6-phosphate ⇌ D-glucose-6-phosphate + beta-D-Glucose 1-phosphate in the cytosol. trehalose 6-phosphate:phosphate b-D-glucosyltransferase (EC 2.4.1.216), encoded by 511437_._3_._peg_._1346.
- 24 CDPglycerol + Diglucosyl-1,2 dianteisopentadecanoylglycerol ⇌ 24 CMP + 24 H+ + Anteisopentadecanoyllipoteichoic acid (n=24), linked, unsubstituted in the cytosol. anteisopentadecanoyl-lipoteichoic acid synthesis (n=24), linked, unsubstituted (EC 2.7.8.12), encoded by 511437_._3_._peg_._1101.
- 24 ATP + 24 D-Alanine + Anteisopentadecanoyllipoteichoic acid (n=24), linked, unsubstituted → 24 PPi + 24 AMP + 47 H+ + Anteisopentadecanoyllipoteichoic acid (n=24), linked, D-alanine substituted in the cytosol. anteisopentadecanoyl-lipoteichoic acid synthesis (n=24), unlinked, D-alanine substituted, encoded by 511437_._3_._peg_._152.
- ATP + Protein histidine ⇌ ADP + H+ + Protein N-pros-phosphohistidine in the cytosol. ATP:protein-L-histidine N(pi)-phosphotransferase (EC 2.7.13.1), encoded by 511437_._3_._peg_._1044 or 511437_._3_._peg_._2203.
- CMP-N-acetylneuraminate + GM2 ⇌ CMP + H+ + GD2 in the cytosol. rxn06750 (EC 2.4.99.8), encoded by 511437_._3_._peg_._1236.
- NADH + H+ + 4-methyl-trans-pent-2-enoyl-ACP → NAD + 4-methyl-pentanoyl-ACP in the cytosol. 4-methyl-trans-pent-2-enoyl-ACP:NAD+ oxidoreductase (A-specific) (EC 1.3.1.0), encoded by 511437_._3_._peg_._1751.
- Malonyl-acyl-carrierprotein- + 4-methyl-pentanoyl-ACP → CO2 + ACP + 6-methyl-3-oxo-heptanoyl-ACP in the cytosol. 4-methyl-pentanoyl-ACP:malonyl-[acyl-carrier-protein] C-acyltransferase (decarboxylating) (EC 2.3.1.0), encoded by 511437_._3_._peg_._1757 and 511437_._3_._peg_._1761.
- NADH + H+ + 12-methyl-trans-tridec-2-enoyl-ACP → NAD + 12-methyl-tridecanoyl-ACP in the cytosol. 12-methyl-trans-tridec-2-enoyl-ACP:NAD+ oxidoreductase (A-specific) (EC 1.3.1.0), encoded by 511437_._3_._peg_._1751.
- Malonyl-acyl-carrierprotein- + 12-methyl-tridecanoyl-ACP → CO2 + ACP + 14-methyl-3-oxo-pentadecanoyl-ACP in the cytosol. 12-methyl-tridecanoyl-ACP:malonyl-[acyl-carrier-protein] C-acyltransferase (decarboxylating) (EC 2.3.1.0), encoded by 511437_._3_._peg_._1757 and 511437_._3_._peg_._1761.
- Protein serine ⇌ [Protein]-D-serine in the cytosol. [Protein]-L-serine epimerase (EC 5.1.1.16), encoded by 511437_._3_._peg_._1027.
- H2O + Glycerone-phosphate → Phosphate + Glycerone in the cytosol. Glycerone phosphate phosphohydrolase (alkaline optimum) (EC 3.1.3.1, 3.1.3.2), encoded by 511437_._3_._peg_._528.
- ADP + ribose-5-phosphate ⇌ Phosphate + ADPribose in the cytosol. ADP:D-ribose-5-phosphate adenylyltransferase (EC 2.7.7.35), encoded by 511437_._3_._peg_._1728 or 511437_._3_._peg_._39.
- 24 CDPglycerol + Diglucosyl-1,2 diisopentadecanoylglycerol ⇌ 24 CMP + 24 H+ + Isopentadecanoyllipoteichoic acid (n=24), linked, unsubstituted in the cytosol. isopentadecanoyl-lipoteichoic acid synthesis (n=24), linked, unsubstituted (EC 2.7.8.12), encoded by 511437_._3_._peg_._1101.
- 24 ATP + 24 D-Alanine + Isopentadecanoyllipoteichoic acid (n=24), linked, unsubstituted → 24 PPi + 24 AMP + 48 H+ + Isopentadecanoyllipoteichoic acid (n=24), linked, D-alanine substituted in the cytosol. isopentadecanoyl-lipoteichoic acid synthesis (n=24), unlinked, D-alanine substituted, encoded by 511437_._3_._peg_._152.
- CMP-N-acetylneuraminate + alpha-N-Acetylneuraminyl-2,3-beta-D-galactosyl-R ⇌ CMP + H+ + alpha-N-Acetylneuraminyl-2,8-alpha-N-acetylneuraminyl-2,3-beta-D- galactosyl-R in the cytosol. CMP-N-acetylneuraminate:alpha-N-acetylneuraminyl-2,3-beta-D-galactoside alpha-2,8-N-acetylneuraminyltransferase (EC 2.4.99.8), encoded by 511437_._3_._peg_._1236.
- 3-Lysolecithin ⇌ 2-Lysolecithin in the cytosol. Lysolecithin 2,3-acylmutase (EC 5.4.1.1), encoded by 511437_._3_._peg_._1387.
- NAD + 3-Hydroxyisobutyrate ⇌ NADH + H+ + 3-Oxo-2-methylpropanoate in the cytosol. 3-Hydroxy-2-methylpropanoate:NAD+ oxidoreductase (EC 1.1.1.31), encoded by 511437_._3_._peg_._131 or 511437_._3_._peg_._181 or 511437_._3_._peg_._2391.
- NAD + Dihydrolipoamide ⇌ NADH + H+ + Lipoamide in the cytosol. Dihydrolipoamide:NAD+ oxidoreductase (EC 1.8.1.4), encoded by 511437_._3_._peg_._824.
- ATP + 1,2-Diacyl-sn-glycerol didodecanoyl ⇌ ADP + 1,2-didodecanoyl-sn-glycerol 3-phosphate in the cytosol. diacylglycerol kinase (n-C12:0) (EC 2.7.1.107), encoded by 511437_._3_._peg_._1107.
- CTP + 1,2-didodecanoyl-sn-glycerol 3-phosphate ⇌ PPi + H+ + CDP-1,2-didodecanoylglycerol in the cytosol. CDP-diacylglycerol synthetase (n-C12:0) (EC 2.7.7.41), encoded by 511437_._3_._peg_._1070.
- NADH + H+ + 8-methyl-trans-non-2-enoyl-ACP → NAD + 8-methyl-nonanoyl-ACP in the cytosol. 8-methyl-trans-non-2-enoyl-ACP:NAD+ oxidoreductase (A-specific) (EC 1.3.1.0), encoded by 511437_._3_._peg_._1751.
- Malonyl-acyl-carrierprotein- + 8-methyl-nonanoyl-ACP → CO2 + ACP + 10-methyl-3-oxo-undecanoyl-ACP in the cytosol. 8-methyl-nonanoyl-ACP:malonyl-[acyl-carrier-protein] C-acyltransferase (decarboxylating) (EC 2.3.1.0), encoded by 511437_._3_._peg_._1757 and 511437_._3_._peg_._1761.
- 24 CDPglycerol + Diglucosyl-1,2 dimyristoylglycerol ⇌ 24 CMP + 24 H+ + Myristoyllipoteichoic acid (n=24), linked, unsubstituted in the cytosol. myristoyl-lipoteichoic acid synthesis (n=24), linked, unsubstituted (EC 2.7.8.12), encoded by 511437_._3_._peg_._1101.
- 24 ATP + 24 D-Alanine + Myristoyllipoteichoic acid (n=24), linked, unsubstituted → 24 PPi + 24 AMP + 50 H+ + Myristoyllipoteichoic acid (n=24), linked, D-alanine substituted in the cytosol. myristoyl-lipoteichoic acid synthesis (n=24), unlinked, D-alanine substituted, encoded by 511437_._3_._peg_._152.
- ATP + NH3 + Undecaprenyl-diphospho-N-acetylmuramoyl--N-acetylglucosamine-L-ala-D-glu-meso-2-6-diaminopimeloyl-D-ala-D-ala → ADP + Phosphate + H+ + Undecaprenyl-diphospho-N-acetylmuramoyl-(N-acetylglucosamine)-L-alanyl-D-glutaminyl-meso-2,6-diaminopimeloyl-D-alanyl-D-alanine in the cytosol. Undecaprenyl-diphospho-N-acetylmuramoyl-(N-acetylglucosamine)- (EC 6.3.1.2), encoded by 511437_._3_._peg_._1251.
- 45 CDPglycerol + N-Acetyl-beta-D-mannosaminyl-1,4-N-acetyl-D- glucosaminyldiphosphoundecaprenol ⇌ 45 CMP + 45 H+ + Prenol-45n teichoic acid in the cytosol. CDP-glycerol:poly(glycerophosphate) glycerophosphotransferase (EC 2.7.8.12), encoded by 511437_._3_._peg_._1099 and 511437_._3_._peg_._1101.
- 45 ATP + 45 D-Alanine + Prenol-45n teichoic acid → 45 PPi + 45 AMP + 90 H+ + Prenol-45n teichoic acid-alanine substituted in the cytosol. D-alanine-poly(phosphoribitol) ligase (EC 6.1.1.13), encoded by 511437_._3_._peg_._149 and 511437_._3_._peg_._150 and 511437_._3_._peg_._152.
- 45 UDP-glucose + Prenol-45n teichoic acid → 45 UDP + Prenol-45n teichoic acid-glucose substituted in the cytosol. Poly(glycerol-phosphate) alpha-glucosyltransferase (EC 2.4.1.52), no gene assigned.
- AMP + Triphosphate ⇌ ADP + PPi in the cytosol. adenylate kinase (Inorganic triphosphate), encoded by 511437_._3_._peg_._1796.
- H2O + 5-Hydroxyisourate → CO2 + H+ + Allantoin in the cytosol. rxn04133, no gene assigned.
- 24 CDPglycerol + Diglucosyl-1,2 dipalmitoylglycerol ⇌ 24 CMP + 24 H+ + Palmitoyllipoteichoic acid (n=24), linked, unsubstituted in the cytosol. palmitoyl-lipoteichoic acid synthesis (n=24), linked, unsubstituted (EC 2.7.8.12), encoded by 511437_._3_._peg_._1101.
- 24 ATP + 24 D-Alanine + Palmitoyllipoteichoic acid (n=24), linked, unsubstituted → 24 PPi + 24 AMP + 48 H+ + Palmitoyllipoteichoic acid (n=24), linked, D-alanine substituted in the cytosol. palmitoyl-lipoteichoic acid synthesis (n=24), unlinked, D-alanine substituted, encoded by 511437_._3_._peg_._152.
- H2O + Acetamide → NH3 + Acetate in the cytosol. Acetamide amidohydrolase (EC 3.5.1.4), encoded by 511437_._3_._peg_._2299.
- H2O2 + trdrd → 2 H2O + trdox in the cytosol. hydrogen peroxide reductase (thioredoxin) (EC 1.11.1.-), encoded by Thioredoxin.
- NADH + H+ + trans-Octodec-2-enoyl-ACP → NAD + Octodecanoyl-ACP in the cytosol. trans-Octodec-2-enoyl-ACP:NAD+ oxidoreductase (A-specific) (EC 1.3.1.0), encoded by 511437_._3_._peg_._1751.
- ATP + 1,2-Diisotetradecanoyl-sn-glycerol ⇌ ADP + 1,2-diisotetradecanoyl-sn-glycerol 3-phosphate in the cytosol. isotetradecanoyl-Diacylglycerol kinase (EC 2.7.1.107), encoded by 511437_._3_._peg_._1107.
- CTP + 1,2-diisotetradecanoyl-sn-glycerol 3-phosphate ⇌ PPi + H+ + CDP-1,2-diisotetradecanoylglycerol in the cytosol. isotetradecanoyl-phosphatidate cytidylyltransferase (EC 2.7.7.41), encoded by 511437_._3_._peg_._1070.
- ATP + 1,2-Diacyl-sn-glycerol ditetradecanoyl ⇌ ADP + 1,2-ditetradecanoyl-sn-glycerol 3-phosphate in the cytosol. diacylglycerol kinase (n-C14:0) (EC 2.7.1.107), encoded by 511437_._3_._peg_._1107.
- CTP + 1,2-ditetradecanoyl-sn-glycerol 3-phosphate ⇌ PPi + H+ + CDP-1,2-ditetradecanoylglycerol in the cytosol. CDP-diacylglycerol synthetase (n-C14:0) (EC 2.7.7.41), encoded by 511437_._3_._peg_._1070.
- 2-Dehydropantoate ⇌ Formaldehyde + 3-Methyl-2-oxobutanoate in the cytosol. 2-dehydropantoate formaldehyde-lyase (3-methyl-2-oxobutanoate-forming) (EC 2.1.2.11, 4.1.2.12), encoded by 511437_._3_._peg_._447.
- NAD + Formaldehyde + Mycothiol ⇌ NADH + H+ + S-Formylmycothiol in the cytosol. formaldehyde:NAD+ oxidoreductase (mycothiol-formylating) (EC 1.2.1.-, 1.2.1.66), encoded by 511437_._3_._peg_._2076.
- ATP + 1,2-Diacyl-sn-glycerol dihexadec-9-enoyl ⇌ ADP + 1,2-dihexadec-9-enoyl-sn-glycerol 3-phosphate in the cytosol. diacylglycerol kinase (n-C16:1) (EC 2.7.1.107), encoded by 511437_._3_._peg_._1107.
- CTP + 1,2-dihexadec-9-enoyl-sn-glycerol 3-phosphate ⇌ PPi + H+ + CDP-1,2-dihexadec-9-enoylglycerol in the cytosol. CDP-diacylglycerol synthetase (n-C16:1) (EC 2.7.7.41), encoded by 511437_._3_._peg_._1070.
- Isopentenyldiphosphate + all-trans-Hexaprenyl diphosphate → PPi + H+ + all-trans-Heptaprenyl diphosphate in the cytosol. trans-hexaprenyltranstransferase (EC 2.5.1.-, 2.5.1.30), no gene assigned.
- Isopentenyldiphosphate + all-trans-Heptaprenyl diphosphate → PPi + H+ + Farnesylfarnesylgeraniol in the cytosol. rxn12008 (EC 2.5.1.-), no gene assigned.
- H+ + Glycerophosphoethanolamine + ocdca → H2O + 2-Acyl-sn-glycero-3-phosphoethanolamine (n-C18:0) in the cytosol. Lysophospholipase L2 (2-acylglycerophosphoethanolamine, n-C18:0) (EC 3.1.1.5), no gene assigned.
- H+ + ocdca + 2-Acyl-sn-glycero-3-phosphoethanolamine (n-C18:0) → H2O + phosphatidylethanolamine dioctadecanoyl in the cytosol. Phospholipase A1 (phosphatidylethanolamine, n-C18:0) (periplasm) (EC 3.1.1.32), no gene assigned.
- UDP-glucose + 1,2-Diisoheptadecanoyl-sn-glycerol → UDP + Monoglucosyl-1,2 diisoheptadecanoylglycerol in the cytosol. isoheptadecanoyl-UDP-glucosyltransferase (monoglucosyl), no gene assigned.
- UDP-glucose + Monoglucosyl-1,2 diisoheptadecanoylglycerol → UDP + Diglucosyl-1,2 diisoheptadecanoylglycerol in the cytosol. isoheptadecanoyl-UDP-glucosyltransferase (diglucosyl), no gene assigned.
- 24 CDPglycerol + Diglucosyl-1,2 diisoheptadecanoylglycerol ⇌ 24 CMP + 24 H+ + Isoheptadecanoyllipoteichoic acid (n=24), linked, unsubstituted in the cytosol. isoheptadecanoyl-lipoteichoic acid synthesis (n=24), linked, unsubstituted (EC 2.7.8.12), encoded by 511437_._3_._peg_._1101.
- 24 ATP + 24 D-Alanine + Isoheptadecanoyllipoteichoic acid (n=24), linked, unsubstituted → 24 PPi + 24 AMP + 48 H+ + Isoheptadecanoyllipoteichoic acid (n=24), linked, D-alanine substituted in the cytosol. isoheptadecanoyl-lipoteichoic acid synthesis (n=24), unlinked, D-alanine substituted, encoded by 511437_._3_._peg_._152.
- 24 UDP-N-acetylglucosamine + Isoheptadecanoyllipoteichoic acid (n=24), linked, unsubstituted → 24 UDP + Isoheptadecanoyllipoteichoic acid (n=24), linked, N-acetyl-D-glucosamine in the cytosol. isoheptadecanoyl-lipoteichoic acid synthesis (n=24), linked, N-acetylglucosamine substituted (EC 2.7.8.-), no gene assigned.
- 24 UDP-glucose + Isoheptadecanoyllipoteichoic acid (n=24), linked, unsubstituted → 24 UDP + Isoheptadecanoyllipoteichoic acid (n=24), linked, glucose substituted in the cytosol. isoheptadecanoyl-lipoteichoic acid synthesis (n=24), linked, glucose substituted (EC 2.4.1.52), no gene assigned.
- UDP-glucose + 1,2-Dianteisoheptadecanoyl-sn-glycerol → UDP + Monoglucosyl-1,2 dianteisoheptadecanoylglycerol in the cytosol. anteisoheptadecanoyl-UDP-glucosyltransferase (monoglucosyl), no gene assigned.
- UDP-glucose + Monoglucosyl-1,2 dianteisoheptadecanoylglycerol → UDP + Diglucosyl-1,2 dianteisoheptadecanoylglycerol in the cytosol. anteisoheptadecanoyl-UDP-glucosyltransferase (diglucosyl), no gene assigned.
- 24 CDPglycerol + Diglucosyl-1,2 dianteisoheptadecanoylglycerol ⇌ 24 CMP + 24 H+ + Anteisoheptadecanoyllipoteichoic acid (n=24), linked, unsubstituted in the cytosol. anteisoheptadecanoyl-lipoteichoic acid synthesis (n=24), linked, unsubstituted (EC 2.7.8.12), encoded by 511437_._3_._peg_._1101.
- 24 ATP + 24 D-Alanine + Anteisoheptadecanoyllipoteichoic acid (n=24), linked, unsubstituted → 24 PPi + 24 AMP + 48 H+ + Anteisoheptadecanoyllipoteichoic acid (n=24), linked, D-alanine substituted in the cytosol. anteisoheptadecanoyl-lipoteichoic acid synthesis (n=24), unlinked, D-alanine substituted, encoded by 511437_._3_._peg_._152.
- 24 UDP-glucose + Anteisoheptadecanoyllipoteichoic acid (n=24), linked, unsubstituted → 24 UDP + Anteisoheptadecanoyllipoteichoic acid (n=24), linked, glucose substituted in the cytosol. anteisoheptadecanoyl-lipoteichoic acid synthesis (n=24), linked, glucose substituted (EC 2.4.1.52), no gene assigned.
- 24 UDP-N-acetylglucosamine + Anteisoheptadecanoyllipoteichoic acid (n=24), linked, unsubstituted → 24 UDP + Anteisoheptadecanoyllipoteichoic acid (n=24), linked, N-acetyl-D-glucosamine in the cytosol. anteisoheptadecanoyl-lipoteichoic acid synthesis (n=24), linked, N-acetylglucosamine substituted (EC 2.7.8.-), no gene assigned.
- O2 + 2 2-Octaprenylphenol → 2 2-Octaprenyl-6-hydroxyphenol in the cytosol. 2-octaprenylphenol hydroxylase, no gene assigned.
- H2O + 30 UDP-glucose + 30 UDP-N-acetyl-D-galactosamine → 30 UDP + 30 H+ + 30 UMP + tcam in the cytosol. TECA4S, no gene assigned.
- H+ + ocdca + Glycerophosphoglycerol → H2O + 2-Acyl-sn-glycero-3-phosphoglycerol octadecanoyl in the cytosol. Lysophospholipase L2 (2-acylglycerophosphoglycerol, n-C18:0) (EC 3.1.1.5), no gene assigned.
- H+ + ocdca + 2-Acyl-sn-glycero-3-phosphoglycerol octadecanoyl → H2O + Phosphatidylglycerol dioctadecanoyl in the cytosol. Phospholipase A1 (phosphatidylglycerol, n-C18:0) (periplasm) (EC 3.1.1.32), no gene assigned.
- 2 Phosphatidylglycerol dioctadecanoyl → Glycerol + Stearoylcardiolipin (B. subtilis) in the cytosol. stearoyl-cardiolipin synthase, no gene assigned.
- O2 + 2-Octaprenyl-6-methoxyphenol → H2O + 2-Octaprenyl-6-methoxy-1,4-benzoquinone in the cytosol. 2-octaprenyl-6-methoxyphenol hydroxylase, no gene assigned.
- H2O + Adenosine 3-5-bisphosphate → Phosphate + AMP in the cytosol. Adenosine 3',5'-bisphosphate 3'-phosphohydrolase (EC 3.1.3.7), no gene assigned.
- UDP-glucose + 1,2-Diacyl-sn-glycerol dioctadecanoyl → UDP + Monoglucosyl-1,2 distearoylglycerol in the cytosol. stearoyl-UDP-glucosyltransferase (monoglucosyl), no gene assigned.
- UDP-glucose + Monoglucosyl-1,2 distearoylglycerol → UDP + Diglucosyl-1,2 distearoylglycerol in the cytosol. stearoyl-UDP-glucosyltransferase (diglucosyl), no gene assigned.
- 24 CDPglycerol + Diglucosyl-1,2 distearoylglycerol ⇌ 24 CMP + 24 H+ + Stearoyllipoteichoic acid (n=24), linked, unsubstituted in the cytosol. stearoyl-lipoteichoic acid synthesis (n=24), linked, unsubstituted (EC 2.7.8.12), encoded by 511437_._3_._peg_._1101.
- 24 ATP + 24 D-Alanine + Stearoyllipoteichoic acid (n=24), linked, unsubstituted → 24 PPi + 24 AMP + 48 H+ + Stearoyllipoteichoic acid (n=24), linked, D-alanine substituted in the cytosol. stearoyl-lipoteichoic acid synthesis (n=24), unlinked, D-alanine substituted, encoded by 511437_._3_._peg_._152.
- 24 UDP-N-acetylglucosamine + Stearoyllipoteichoic acid (n=24), linked, unsubstituted → 24 UDP + Stearoyllipoteichoic acid (n=24), linked, N-acetyl-D-glucosamine in the cytosol. stearoyl-lipoteichoic acid synthesis (n=24), linked, N-acetylglucosamine substituted (EC 2.7.8.-), no gene assigned.
- 24 UDP-glucose + Stearoyllipoteichoic acid (n=24), linked, unsubstituted → 24 UDP + Stearoyllipoteichoic acid (n=24), linked, glucose substituted in the cytosol. stearoyl-lipoteichoic acid synthesis (n=24), linked, glucose substituted (EC 2.4.1.52), no gene assigned.
- S-Adenosyl-L-methionine + Tetrahydropteroyltri-L-glutamate → S-Adenosyl-homocysteine + H+ + 5-Methyltetrahydropteroyltri-L-glutamate in the cytosol. Methyltransferase (EC 2.1.1.-), encoded by 511437_._3_._peg_._401.
- S-Adenosyl-L-methionine + Phospholipid olefinic fatty acid ⇌ S-Adenosyl-homocysteine + H+ + Phospholipid methylene fatty acid in the cytosol. S-Adenosyl-L-methionine:unsaturated-phospholipid methyltransferase (methenylating) (EC 2.1.1.16), encoded by 511437_._3_._peg_._355.
- S-Adenosyl-homocysteine + H+ + Menaquinone 7 → S-Adenosyl-L-methionine + 2dmmq7 in the cytosol. S-adenosylmethione:2-demthylmenaquinone methyltransferase (menaquinone 7), no gene assigned.
- NADH + CO2 + PPi + H+ + 2dmmq7 → NAD + 1-4-Dihydroxy-2-naphthoate + all-trans-Heptaprenyl diphosphate in the cytosol. 1,4-dihydroxy-2-naphthoate octaprenyltransferase, no gene assigned.
- ATP + H2CO3 + Holo-[carboxylase] ⇌ ADP + Phosphate + H+ + Carboxybiotin-carboxyl-carrier protein in the cytosol. biotin-carboxyl-carrier-protein:carbon-dioxide ligase (ADP-forming) (EC 6.3.4.14), encoded by 511437_._3_._peg_._1750 and 511437_._3_._peg_._1754 and 511437_._3_._peg_._1756.
- Acetyl-CoA + Carboxybiotin-carboxyl-carrier protein → Malonyl-CoA + Holo-[carboxylase] in the cytosol. Acetyl-CoA:carbon-dioxide ligase (ADP-forming) (EC 6.4.1.2), encoded by 511437_._3_._peg_._1752 and 511437_._3_._peg_._1753.